beta-Alanine metabolism - Bradyrhizobium sp. BF49
KEGG pathway brad00410
Organism: Bradyrhizobium sp. BF49 (Prokaryotes > Bacteria > Alphaproteobacteria > Bradyrhizobium)
Genes are placed on KEGG's reference pathway by orthology. The organism may not use every step.
Class: Metabolism > Metabolism of other amino acids

Reactions
- Propenoyl-CoA <=> 3-Hydroxypropionyl-CoA. 3-Hydroxypropionyl-CoA <=> Propenoyl-CoA + H2O (R03045, EC 4.2.1.17). Catalysed by enoyl-CoA hydratase: BF49_1656; 3-hydroxyacyl-CoA dehydrogenase / enoyl-CoA hydratase / 3-hydroxybutyryl-CoA epimerase: BF49_2373, BF49_3997.
- 3-Oxopropanoate => Acetyl-CoA. 3-Oxopropanoate + CoA + NAD+ <=> Acetyl-CoA + CO2 + NADH + H+ (R00705, EC 1.2.1.18, 1.2.1.27). Catalysed by malonate-semialdehyde dehydrogenase (acetylating) / methylmalonate-semialdehyde dehydrogenase: BF49_1098.
- 3-Oxopropanoate => Acetyl-CoA. 3-Oxopropanoate + CoA + NADP+ <=> Acetyl-CoA + CO2 + NADPH + H+ (R00706, EC 1.2.1.18). Catalysed by malonate-semialdehyde dehydrogenase (acetylating) / methylmalonate-semialdehyde dehydrogenase: BF49_1098.
- 3-Oxopropanoate <=> beta-Alanine. L-Alanine + 3-Oxopropanoate <=> Pyruvate + beta-Alanine (R00907, EC 2.6.1.18). Catalysed by beta-alanine--pyruvate transaminase: BF49_2707.
- beta-Alanine => Pantothenate. ATP + (R)-Pantoate + beta-Alanine <=> AMP + Diphosphate + Pantothenate (R02473, EC 6.3.2.1). Catalysed by pantoate--beta-alanine ligase: BF49_6407.
- Malonyl-CoA => Acetyl-CoA. Malonyl-CoA <=> Acetyl-CoA + CO2 (R00233, EC 4.1.1.9). Catalysed by malonyl-CoA decarboxylase: BF49_4923.
- 5,6-Dihydrouracil <=> 3-Ureidopropionate. 5,6-Dihydrouracil + H2O <=> 3-Ureidopropionate (R02269, EC 3.5.2.2). Catalysed by dihydropyrimidinase: BF49_1337, BF49_1412, BF49_3142.
- 3-Ureidopropionate <=> beta-Alanine. 3-Ureidopropionate + H2O <=> beta-Alanine + CO2 + Ammonia (R00905, EC 3.5.1.6). Catalysed by beta-ureidopropionase / N-carbamoyl-L-amino-acid hydrolase: BF49_1772, BF49_5328.
- 3-Aminopropanal => beta-Alanine. 3-Aminopropanal + NAD+ + H2O <=> beta-Alanine + NADH + H+ (R00904, EC 1.2.1.3). Catalysed by aldehyde dehydrogenase (NAD+): BF49_1272, BF49_1867, BF49_3132.
- 4-Aminobutyraldehyde => 4-Aminobutanoate. 4-Aminobutyraldehyde + NAD+ + H2O <=> 4-Aminobutanoate + NADH + H+ (R02549, EC 1.2.1.3). Catalysed by aldehyde dehydrogenase (NAD+): BF49_1272, BF49_1867, BF49_3132.
